Cardiolipin Biosynthesis CL(18:1(11Z)/22:5(4Z,7Z,10Z,13Z,16Z)/18:1(11Z)/22:5(7Z,10Z,13Z,16Z,19Z)) (SMP0070654, PW071670)

Organism: Mus musculus
Category: Metabolic

Summary
Cardiolipin (CL) is an important component of the inner mitochondrial membrane where it constitutes about 20% of the total lipid composition. It is essential for the optimal function of numerous enzymes that are involved in mitochondrial energy metabolism (Wikipedia). Cardiolipin biosynthesis occurs mainly in the mitochondria, but there also exists an alternative synthesis route for CDP-diacylglycerol that takes place in the endoplasmic reticulum. This second route may supplement this pathway. All membrane-localized enzymes are coloured dark green in the image. First, dihydroxyacetone phosphate (or glycerone phosphate) from glycolysis is used by the cytosolic enzyme glycerol-3-phosphate dehydrogenase [NAD(+)] to synthesize sn-glycerol 3-phosphate. Second, the mitochondrial outer membrane enzyme glycerol-3-phosphate acyltransferase esterifies an acyl-group to the sn-1 position of sn-glycerol 3-phosphate to form 1-acyl-sn-glycerol 3-phosphate (lysophosphatidic acid or LPA). Third, the enzyme 1-acyl-sn-glycerol-3-phosphate acyltransferase converts LPA into phosphatidic acid (PA or 1,2-diacyl-sn-glycerol 3-phosphate) by esterifying an acyl-group to the sn-2 position of the glycerol backbone. PA is then transferred to the inner mitochondrial membrane to continue cardiolipin synthesis. Fourth, magnesium-dependent phosphatidate cytidylyltransferase catalyzes the conversion of PA into CDP-diacylglycerol. Fifth, CDP-diacylglycerol--glycerol-3-phosphate 3-phosphatidyltransferase synthesizes phosphatidylglycerophosphate (PGP). Sixth, phosphatidylglycerophosphatase and protein-tyrosine phosphatase dephosphorylates PGP to form phosphatidylglycerol (PG). Last, cardiolipin synthase catalyzes the synthesis of cardiolipin by transferring a phosphatidyl group from a second CDP-diacylglycerol to PG. It requires a divalent metal cation cofactor.

Steps
1. NADH + Dihydroxyacetone phosphate + Hydrogen Ion => NAD + Glycerol 3-phosphate; catalysed by Glycerol-3-phosphate dehydrogenase [NAD(+)], cytoplasmic (Gpd1)
2. Glycerol 3-phosphate + cis-Vaccenoyl-CoA => Coenzyme A + LPA(18:1(11Z)/0:0); catalysed by Glycerol-3-phosphate acyltransferase 1, mitochondrial (Gpam)
3. Osbondoyl-CoA + LPA(18:1(11Z)/0:0) => Coenzyme A + PA(18:1(11Z)/22:5(4Z,7Z,10Z,13Z,16Z)); catalysed by 1-acyl-sn-glycerol-3-phosphate acyltransferase epsilon (Agpat5)
4. Transport: PA(18:1(11Z)/22:5(4Z,7Z,10Z,13Z,16Z)) [Mitochondrial Outer Membrane] => PA(18:1(11Z)/22:5(4Z,7Z,10Z,13Z,16Z)) [Mitochondrial Inner Membrane]
5. Cytidine triphosphate + PA(18:1(11Z)/22:5(4Z,7Z,10Z,13Z,16Z)) => CDP-DG(18:1(11Z)/22:5(4Z,7Z,10Z,13Z,16Z)) + Pyrophosphate; catalysed by Phosphatidate cytidylyltransferase 2 (Cds2); EC 2.7.7.41
6. CDP-DG(18:1(11Z)/22:5(4Z,7Z,10Z,13Z,16Z)) + Glycerol 3-phosphate => Cytidine monophosphate + PGP(18:1(11Z)/22:5(4Z,7Z,10Z,13Z,16Z)); catalysed by CDP-diacylglycerol--glycerol-3-phosphate 3-phosphatidyltransferase, mitochondrial (Pgs1); EC 2.7.8.5
7. Water + PGP(18:1(11Z)/22:5(4Z,7Z,10Z,13Z,16Z)) => PG(18:1(11Z)/22:5(4Z,7Z,10Z,13Z,16Z)) + Phosphate; catalysed by Phosphatidylglycerophosphatase and protein-tyrosine phosphatase 1 (Ptpmt1)
8. PG(18:1(11Z)/22:5(4Z,7Z,10Z,13Z,16Z)) + CDP-DG(18:1(11Z)/22:5(7Z,10Z,13Z,16Z,19Z)) => Cytidine monophosphate + CL(18:1(11Z)/22:5(4Z,7Z,10Z,13Z,16Z)/18:1(11Z)/22:5(7Z,10Z,13Z,16Z,19Z)); catalysed by Cardiolipin synthase (CMP-forming) (Crls1)

Linked pathways
Glycolysis via Dihydroxyacetone phosphate

Proteins
Glycerol-3-phosphate acyltransferase 1, mitochondrial (Gpam, Q61586); Phosphatidylglycerophosphatase and protein-tyrosine phosphatase 1 (Ptpmt1, Q66GT5); CDP-diacylglycerol--glycerol-3-phosphate 3-phosphatidyltransferase, mitochondrial (Pgs1, Q8BHF7); Phosphatidate cytidylyltransferase 2 (Cds2, Q99L43); 1-acyl-sn-glycerol-3-phosphate acyltransferase epsilon (Agpat5, Q9D1E8); Cardiolipin synthase (CMP-forming) (Crls1, Q80ZM8); Glycerol-3-phosphate dehydrogenase [NAD(+)], cytoplasmic (Gpd1, P13707)

Metabolites
CDP-DG(18:1(11Z)/22:5(4Z,7Z,10Z,13Z,16Z)); CDP-DG(18:1(11Z)/22:5(7Z,10Z,13Z,16Z,19Z)); CL(18:1(11Z)/22:5(4Z,7Z,10Z,13Z,16Z)/18:1(11Z)/22:5(7Z,10Z,13Z,16Z,19Z)); Coenzyme A; Cytidine monophosphate; Cytidine triphosphate; Dihydroxyacetone phosphate; Glycerol 3-phosphate; Hydrogen Ion; LPA(18:1(11Z)/0:0); NAD; NADH; Osbondoyl-CoA; PA(18:1(11Z)/22:5(4Z,7Z,10Z,13Z,16Z)); PG(18:1(11Z)/22:5(4Z,7Z,10Z,13Z,16Z)); PGP(18:1(11Z)/22:5(4Z,7Z,10Z,13Z,16Z)); Phosphate; Pyrophosphate; Water; cis-Vaccenoyl-CoA